Tyrosine, Tryptophan, and Phenylalanine Metabolism in Bradyrhizobium elkanii WSM2783
Subsystem of EMBL GEMs Bradyrhizobium elkanii WSM2783, a genome-scale metabolic model of Bradyrhizobium elkanii WSM2783. It holds 20 reactions and 30 genes.
The model file names no subsystems; reactions are grouped by the subsystem or pathway that their identifiers have in BiGG, VMH, KEGG or MetaCyc, so a group may be only a fragment of its pathway.

- D-Erythrose 4-phosphate + H2O + Phosphoenolpyruvate -> 2-Dehydro-3-deoxy-D-arabino-heptonate 7-phosphate + Phosphate in the cytosol. 3-deoxy-D-arabino-heptulosonate 7-phosphate synthetase (EC 2.5.1.54), encoded by WP_028166520.1 or WP_028167862.1.
- 2-Dehydro-3-deoxy-D-arabino-heptonate 7-phosphate -> 3-Dehydroquinate + Phosphate in the cytosol. 3-dehydroquinate synthase (EC 4.2.3.4), encoded by WP_028164225.1.
- 3-Dehydroquinate -> 3-Dehydroshikimate + H2O in the cytosol. 3-dehydroquinate dehydratase, irreversible (EC 4.2.1.10), encoded by WP_028164176.1.
- 3-Dehydroshikimate + H+ + Nicotinamide adenine dinucleotide phosphate - reduced <-> Nicotinamide adenine dinucleotide phosphate + Shikimate in the cytosol. Shikimate dehydrogenase (EC 1.1.1.282), encoded by WP_028163860.1 or WP_051397384.1.
- ATP + Shikimate -> ADP + H+ + Shikimate 5-phosphate in the cytosol. Shikimate kinase (EC 2.7.1.71), encoded by WP_028163438.1 or WP_028164224.1.
- Phosphoenolpyruvate + Shikimate 5-phosphate <-> 5-O-(1-Carboxyvinyl)-3-phosphoshikimate + Phosphate in the cytosol. 3-phosphoshikimate 1-carboxyvinyltransferase (EC 2.5.1.19), encoded by WP_080663988.1.
- 5-O-(1-Carboxyvinyl)-3-phosphoshikimate -> Chorismate + Phosphate in the cytosol. Chorismate synthase (EC 4.2.3.5), encoded by WP_028168295.1.
- Chorismate + L-Glutamine -> Anthranilate + L-Glutamate + H+ + Pyruvate in the cytosol. Anthranilate synthase (EC 4.1.3.27), encoded by WP_028167449.1.
- Anthranilate + 5-Phospho-alpha-D-ribose 1-diphosphate -> Diphosphate + N-(5-Phospho-D-ribosyl)anthranilate in the cytosol. Anthranilate phosphoribosyltransferase (EC 2.4.2.18), encoded by WP_028167521.1.
- N-(5-Phospho-D-ribosyl)anthranilate -> 1-(2-Carboxyphenylamino)-1-deoxy-D-ribulose 5-phosphate in the cytosol. Phosphoribosylanthranilate isomerase (irreversible) (EC 5.3.1.24), encoded by WP_080663987.1.
- 1-(2-Carboxyphenylamino)-1-deoxy-D-ribulose 5-phosphate + H+ -> C'-(3-Indolyl)-glycerol 3-phosphate + CO2 + H2O in the cytosol. Indole-3-glycerol-phosphate synthase (EC 4.1.1.48), encoded by WP_028167520.1.
- C'-(3-Indolyl)-glycerol 3-phosphate + L-Serine -> Glyceraldehyde 3-phosphate + H2O + L-Tryptophan in the cytosol. Tryptophan synthase (indoleglycerol phosphate) (EC 4.2.1.20), encoded by WP_028167303.1 and WP_028167305.1.
- C'-(3-Indolyl)-glycerol 3-phosphate -> Glyceraldehyde 3-phosphate + Indole in the cytosol. Tryptophan synthase (indoleglycerol phosphate) (EC 4.2.1.20), encoded by WP_028167303.1.
- Indole + L-Serine -> H2O + L-Tryptophan in the cytosol. Tryptophan synthase (indole) (EC 4.2.1.20), encoded by WP_028167305.1.
- 2-Oxoglutarate + L-Phenylalanine <-> L-Glutamate + Phenylpyruvate in the cytosol. Phenylalanine transaminase (EC 2.6.1.9), encoded by WP_028163757.1 or WP_028163865.1 or WP_028164785.1 or WP_028164857.1 or WP_028166499.1 or WP_028167728.1 or WP_028168952.1 or WP_028169263.1 or WP_035690812.1 or WP_051397150.1 or WP_080664023.1.
- 2-Oxoglutarate + L-Tyrosine <-> 3-(4-Hydroxyphenyl)pyruvate + L-Glutamate in the cytosol. Tyrosine transaminase (EC 2.6.1.1, 2.6.1.5, 2.6.1.57), encoded by WP_028163757.1 or WP_028163865.1 or WP_028164785.1 or WP_028164857.1 or WP_028166499.1 or WP_028168952.1 or WP_028169263.1 or WP_035690812.1 or WP_051397150.1 or WP_080664023.1.
- Coenzyme A + Phenylpyruvate + Ferredoxin (oxidized form 4:2) <-> CO2 + H+ + Phenylacetyl-CoA + Ferredoxin (reduced form 4:2) in the cytosol. Indolepyruvate ferredoxin oxidoreductase (phenylpyvurate), no gene assigned.
- Chorismate -> Prephenate in the cytosol. Chorismate mutase (EC 5.4.99.5), encoded by WP_028163756.1.
- Nicotinamide adenine dinucleotide + Prephenate -> 3-(4-Hydroxyphenyl)pyruvate + CO2 + Nicotinamide adenine dinucleotide - reduced in the cytosol. Prephenate dehydrogenase (EC 1.3.1.12), encoded by WP_028163758.1 or WP_080663988.1.
- H+ + Prephenate -> CO2 + H2O + Phenylpyruvate in the cytosol. Prephenate dehydratase (EC 4.2.1.91), encoded by WP_028163756.1 or WP_028165088.1.